Riboflavin metabolism in Desulfovibrio desulfuricans subsp desulfuricans str ATCC 27774
Subsystem of EMBL GEMs Desulfovibrio desulfuricans subsp desulfuricans str ATCC 27774, a genome-scale metabolic model of Desulfovibrio desulfuricans subsp desulfuricans str ATCC 27774. It holds 3 reactions and 2 genes.
The model file names no subsystems; reactions are grouped by the subsystem or pathway that their identifiers have in BiGG, VMH, KEGG or MetaCyc, so a group may be only a fragment of its pathway.

reaction | equation | compartment | EC | gene rule | PMID
ACP1 FMN | FMN + H2O → Phosphate + Riboflavin | cytosol | 3.1.3.2 | WP_012623782.1 | -
GTP cyclohydrolase II | GTP + 3 H2O → Formate + 2 H+ + Diphosphate + 2 5 Diamino 6 hydroxy 4 5 phosphoribosylamino pyrimidine | cytosol | - | - | -
Diaminohydroxyphosphoribosylaminopyrimidine deaminase | H+ + H2O + 2 5 Diamino 6 hydroxy 4 5 phosphoribosylamino pyrimidine → 5-Amino-6-(5'-phosphoribosylamino)uracil + Ammonium | cytosol | - | WP_012625242.1 | -

Genes: WP_012623782.1, WP_012625242.1